One subsystem of AGORA2 Clostridioides difficile M68, a genome-scale metabolic model of Clostridioides difficile M68, version 2.01: 11 reactions and 14 genes.

reaction | equation | compartment | EC | gene rule | PMID
acetyl-CoA C-acyltransferase (butanoyl-CoA) (r) | Acetyl-CoA + Butanoyl-CoA ⇌ 3-Oxohexanoyl-CoA + Coenzyme A | cytosol | 2.3.1.16 | CDM68_RS14990 or (CDM68_RS14990 or CDM68_RS13770 or CDM68_RS05320 or WP_021387742.1 or WP_003427062.1) | -
acetyl-CoA C-acyltransferase (hexanoyl-CoA) (r) | Acetyl-CoA + Hexanoyl-CoA (n-C6:0CoA) ⇌ 3-Oxooctanoyl-CoA + Coenzyme A | cytosol | 2.3.1.16 | CDM68_RS14990 | -
acetyl-CoA C-acyltransferase (octanoyl-CoA) (r) | Acetyl-CoA + Octanoyl-CoA (n-C8:0CoA) ⇌ 3-Oxodecanoyl-CoA + Coenzyme A | cytosol | 2.3.1.16 | CDM68_RS14990 | -
acetyl-CoA C-acyltransferase (decanoyl-CoA) (r) | Acetyl-CoA + Decanoyl-CoA (n-C10:0CoA) ⇌ 3-Oxododecanoyl-CoA + Coenzyme A | cytosol | 2.3.1.16 | CDM68_RS14990 | -
acetyl-CoA C-acyltransferase (dodecanoyl-CoA) (r) | Acetyl-CoA + Dodecanoyl-CoA (n-C12:0CoA) ⇌ 3-Oxotetradecanoyl-CoA + Coenzyme A | cytosol | 2.3.1.16 | CDM68_RS14990 | -
acetyl-CoA C-acyltransferase (tetradecanoyl-CoA) (r) | Acetyl-CoA + Tetradecanoyl-CoA (n-C14:0CoA) ⇌ 3-oxopalmitoyl-CoA(4-) + Coenzyme A | cytosol | 2.3.1.16 | CDM68_RS14990 | -
Acetyl Coenzyme A Acp Transacylase | acyl carrier protein + Acetyl-CoA ⇌ Acetyl-ACP + Coenzyme A | cytosol | 2.3.1.38 | CDM68_RS05820 and CDM68_RS05845 | -
acetyl-[acyl-carrier-protein]: malonateS-[acyl-carrier-protein]transferase | Malonate + Acetyl-ACP ⇌ Acetate + Malonyl-[acyl-carrier protein] | cytosol | - | WP_003425539.1 | -
Malonyl Coenzyme A-Acp Transacylase | acyl carrier protein + Malonyl-CoA ⇌ Coenzyme A + Malonyl-[acyl-carrier protein] | cytosol | 2.3.1.85 | WP_003428444.1 or CDM68_RS05830 | -
(S)-3-Hydroxybutanoyl-CoA:NADP+ oxidoreductase | 3-Hydroxybutanoyl-CoA + Nicotinamide adenine dinucleotide phosphate ⇌ Acetoacetyl-CoA + 2 proton + Nicotinamide adenine dinucleotide phosphate - reduced | cytosol | - | CDM68_RS05315 or WP_003428570.1 | -
(5-Glutamyl)-Peptide:Amino-Acid 5-Glutamyltransferase Arachidonic Acid Metabolism | Water + leukotriene C4(2-) ⇌ L-glutamate + Leukotriene D4 | cytosol | 3.4.19.14 | WP_003433630.1 or KNZ77_RS11545 | -

Subsystem: Fatty acid oxidation